One subsystem of target_model_Cluster04_nrps (kaist-sbml/gem), a genome-scale metabolic model of an organism or community that the file does not name: 197 reactions and 185 genes (part 1 of 2).

- L-Glutamine + chorismate => 4-amino-4-deoxychorismate + L-Glutamate in the cytoplasm. 4-amino-4-deoxychorismate synthase (EC 2.6.1.85), encoded by SAP1_RS22490 or SAP1_RS06405.
- 4-amino-4-deoxychorismate => H+ + Pyruvate + 4-Aminobenzoate in the cytoplasm. 4-aminobenzoate synthase (EC 4.1.3.38), no gene assigned.
- 4-Aminobenzoate + 6-hydroxymethyl-dihydropterin pyrophosphate => Dihydropteroate + Diphosphate in the cytoplasm. dihydropteroate synthase (EC 2.5.1.15), encoded by SAP1_RS24205.
- ATP + L-Glutamate + Dihydropteroate => H+ + Phosphate + ADP + 7,8-Dihydrofolate in the cytoplasm. dihydrofolate synthase (EC 6.3.2.12, 6.3.2.17), encoded by SAP1_RS28210.
- H+ + Nicotinamide adenine dinucleotide phosphate - reduced + 7,8-Dihydrofolate <=> Nicotinamide adenine dinucleotide phosphate + 5,6,7,8-Tetrahydrofolate in the cytoplasm. dihydrofolate reductase (EC 1.5.1.3), no gene assigned.
- H+ + Pyruvate + Glyceraldehyde 3-phosphate => CO2 + 1-deoxy-D-xylulose 5-phosphate in the cytoplasm. 1-deoxy-D-xylulose 5-phosphate synthase (EC 2.2.1.7), encoded by SAP1_RS10005 or SAP1_RS11800 or SAP1_RS08750.
- Nicotinamide adenine dinucleotide phosphate - reduced + 1-deoxy-D-xylulose 5-phosphate + H+ => Nicotinamide adenine dinucleotide phosphate + 2-C-methyl-D-erythritol 4-phosphate in the cytoplasm. 1-deoxy-D-xylulose reductoisomerase (EC 1.1.1.267), encoded by SAP1_RS13410.
- H+ + 2-C-methyl-D-erythritol 4-phosphate + CTP => Diphosphate + 4-(cytidine 5'-diphospho)-2-C-methyl-D-erythritol in the cytoplasm. 2-C-methyl-D-erythritol 4-phosphate cytidylyltransferase (EC 2.7.7.60), encoded by SAP1_RS20565.
- 4-(cytidine 5'-diphospho)-2-C-methyl-D-erythritol + ATP => 2-phospho-4-(cytidine 5'-diphospho)-2-C-methyl-D-erythritol + H+ + ADP in the cytoplasm. 4-(cytidine 5'-diphospho)-2-C-methyl-D-erythritol kinase (EC 2.7.1.148), encoded by SAP1_RS18590.
- 2-phospho-4-(cytidine 5'-diphospho)-2-C-methyl-D-erythritol => 2-C-methyl-D-erythritol 2,4-cyclodiphosphate + CMP in the cytoplasm. 2-C-methyl-D-erythritol 2,4-cyclodiphosphate synthase (EC 4.6.1.12), encoded by SAP1_RS20560.
- Nicotinamide adenine dinucleotide - reduced + 2-C-methyl-D-erythritol 2,4-cyclodiphosphate => H2O + 1-hydroxy-2-methyl-2-(E)-butenyl 4-diphosphate + Nicotinamide adenine dinucleotide in the cytoplasm. 2C-methyl-D-erythritol 2,4 cyclodiphosphate dehydratase, encoded by SAP1_RS13400 or SAP1_RS08755.
- H+ + 1-hydroxy-2-methyl-2-(E)-butenyl 4-diphosphate + Nicotinamide adenine dinucleotide - reduced => Nicotinamide adenine dinucleotide + H2O + Dimethylallyl diphosphate in the cytoplasm. 1-hydroxy-2-methyl-2-(E)-butenyl 4-diphosphate reductase (dmpp) (EC 1.17.1.2), encoded by SAP1_RS16685.
- Isopentenyl diphosphate + Dimethylallyl diphosphate => Diphosphate + Geranyl diphosphate in the cytoplasm. dimethylallyltranstransferase (EC 2.5.1.1), encoded by SAP1_RS05630 or SAP1_RS15620 or SAP1_RS15665 or SAP1_RS06165 or SAP1_RS08775.
- Isopentenyl diphosphate + Geranyl diphosphate => Farnesyl diphosphate + Diphosphate in the cytoplasm. geranyltranstransferase (EC 2.5.1.10), encoded by SAP1_RS05630 or SAP1_RS15620 or SAP1_RS15665 or SAP1_RS06165 or SAP1_RS08775.
- Farnesyl diphosphate + Isopentenyl diphosphate => Geranylgeranyl diphosphate + Diphosphate in the cytoplasm. farnesyltranstransferase (EC 2.5.1.29), encoded by SAP1_RS05630 or SAP1_RS15620 or SAP1_RS15665 or SAP1_RS06165 or SAP1_RS08775.
- Geranylgeranyl diphosphate + Isopentenyl diphosphate => Diphosphate + all-trans-Pentaprenyl diphosphate in the cytoplasm. geranylgeranyltranstransferase (EC 2.5.1.81), encoded by SAP1_RS25180 or SAP1_RS15620 or SAP1_RS08775.
- all-trans-Pentaprenyl diphosphate + Isopentenyl diphosphate => Diphosphate + all-trans-Hexaprenyl diphosphate in the cytoplasm. trans-pentaprenyltranstransferase, encoded by SAP1_RS25180 or SAP1_RS15620 or SAP1_RS08775.
- all-trans-Hexaprenyl diphosphate + Isopentenyl diphosphate => all-trans-Heptaprenyl diphosphate + Diphosphate in the cytoplasm. trans-hexaprenyltranstransferase (EC 2.5.1.-), encoded by SAP1_RS25180 or SAP1_RS15620 or SAP1_RS08775.
- Isopentenyl diphosphate + all-trans-Heptaprenyl diphosphate => Diphosphate + all-trans-Octaprenyl diphosphate in the cytoplasm. trans-hexaprenyltranstransferase, encoded by SAP1_RS25180 or SAP1_RS15620 or SAP1_RS08775.
- Isopentenyl diphosphate + all-trans-Octaprenyl diphosphate => Diphosphate + all-trans-Nonaprenyl diphosphate in the cytoplasm. trans-octaprenyltranstransferase, encoded by SAP1_RS25180 or SAP1_RS15620 or SAP1_RS08775.
- H+ + all-trans-Nonaprenyl diphosphate + 1,4-Dihydroxy-2-naphthoate => Diphosphate + 2-Demethylmenaquinol 9 + CO2 in the cytoplasm. 1,4-dihydroxy-2-naphthoate nonaprenyltransferase, no gene assigned.
- 2-Demethylmenaquinol 9 + S-Adenosyl-L-methionine => H+ + S-Adenosyl-L-homocysteine + Menaquinol 9 in the cytoplasm. S-adenosylmethione:2-demthylmenaquinole methyltransferase (menaquinone 9), encoded by SAP1_RS25010.
- H2O + Farnesyl diphosphate + Protoheme => Heme O + Diphosphate in the cytoplasm. Heme O synthase (EC 2.5.1.-), encoded by SAP1_RS32580.
- Heme O + H2O => 4 H+ + Heme A in the cytoplasm. Heme A synthase (EC 1.3), encoded by SAP1_RS32600.
- 8 Isopentenyl diphosphate + Farnesyl diphosphate => Undecaprenyl diphosphate + 8 Diphosphate in the cytoplasm. Undecaprenyl diphosphate synthase (EC 2.5.1, 2.5.1.31, 2.5.1.), encoded by SAP1_RS29125 or SAP1_RS16820.
- Isopentenyl diphosphate <=> Dimethylallyl diphosphate in the cytoplasm. isopentenyl-diphosphate D-isomerase (EC 5.3.3.2), encoded by SAP1_RS08835.
- H+ + Nicotinamide adenine dinucleotide - reduced + 1-hydroxy-2-methyl-2-(E)-butenyl 4-diphosphate => Nicotinamide adenine dinucleotide + H2O + Isopentenyl diphosphate in the cytoplasm. 1-hydroxy-2-methyl-2-(E)-butenyl 4-diphosphate reductase (ipdp) (EC 1.17.1.2), encoded by SAP1_RS16685.
- H+ + dehydroglycine + ATP + IscS with bound sulfur + Nicotinamide adenine dinucleotide phosphate - reduced + 1-deoxy-D-xylulose 5-phosphate => AMP + Nicotinamide adenine dinucleotide phosphate + IscS sulfur acceptor protein + 2 H2O + 4-Methyl-5-(2-phosphoethyl)-thiazole + CO2 + Diphosphate in the cytoplasm. thiazole phosphate synthesis, encoded by SAP1_RS31460 and SAP1_RS15305 and SAP1_RS31220 and SAP1_RS14395.
- 2-Methyl-4-amino-5-hydroxymethylpyrimidine diphosphate + 4-Methyl-5-(2-phosphoethyl)-thiazole + H+ => Diphosphate + Thiamin monophosphate in the cytoplasm. thiamine-phosphate diphosphorylase (EC 2.5.1.3), encoded by SAP1_RS31485.
- ATP + Thiamin monophosphate => Thiamine diphosphate + ADP in the cytoplasm. thiamine-phosphate kinase (EC 2.7.4.16), encoded by SAP1_RS13970.
- IscS sulfur acceptor protein + L-Cysteine => L-Alanine + IscS with bound sulfur in the cytoplasm. ISC/NIF Cysteine desulfuration, encoded by SAP1_RS15305 or SAP1_RS31220 or SAP1_RS14395.
- L-Alanine + Pyridoxal 5'-phosphate => Pyruvate + Pyridoxamine 5'-phosphate in the cytoplasm. alanine transaminase, encoded by SAP1_RS07935 or SAP1_RS14495 or SAP1_RS17750 or SAP1_RS15155.
- Pyridoxamine 5'-phosphate + O2 + H2O => Hydrogen peroxide + Ammonium + Pyridoxal 5'-phosphate in the cytoplasm. pyridoxamine 5'-phosphate oxidase (EC 1.4.3.5), encoded by SAP1_RS20010.
- D-Alanine + Pyridoxal 5'-phosphate => Pyruvate + Pyridoxamine 5'-phosphate in the cytoplasm. D-alanine transaminase, encoded by SAP1_RS07935 or SAP1_RS14495 or SAP1_RS17750 or SAP1_RS15155.
- L-Alanine + Pimeloyl-[acyl-carrier protein] => acyl carrier protein + 8-Amino-7-oxononanoate + CO2 in the cytoplasm. 8-amino-7-oxononanoate synthase (EC 2.3.1.47), encoded by SAP1_RS08655 or SAP1_RS00965 or SAP1_RS36535.
- S-Adenosyl-L-methionine + 8-Amino-7-oxononanoate <=> S-Adenosyl-4-methylthio-2-oxobutanoate + 7,8-Diaminononanoate in the cytoplasm. adenosylmethionine-8-amino-7-oxononanoate transaminase (EC 2.6.1.62), encoded by SAP1_RS23595 or SAP1_RS17755 or SAP1_RS13645 or SAP1_RS36525.
- ATP + 7,8-Diaminononanoate + CO2 => 3 H+ + ADP + Phosphate + Dethiobiotin in the cytoplasm. dethiobiotin synthase (EC 6.3.3.3), encoded by SAP1_RS36520.
- S-Adenosyl-L-methionine + [2Fe-2S] iron-sulfur cluster + Dethiobiotin => H+ + [2Fe-1S] desulfurated iron-sulfur cluster + L-Methionine + Biotin + 5'-Deoxyadenosine in the cytoplasm. Biotin synthase, encoded by SAP1_RS36530.
- ATP + SufBCD scaffold complex + SufSE with bound sulfur + H2O + [2Fe-1S] desulfurated iron-sulfur cluster => 5 H+ + SufSE sulfur acceptor complex + SufBCD with bound [2Fe-2S] cluster + Phosphate + ADP in the cytoplasm. SUF [2Fe-2S] regeneration, encoded by SAP1_RS32645 and SAP1_RS31275 and SAP1_RS32640 and SAP1_RS32630 and SAP1_RS32625.
- ATP + H2O + SufBCD with bound [2Fe-2S] cluster + Flavin adenine dinucleotide reduced + 2 SufSE with bound sulfur + 2 Fe2+ => 7 H+ + 2 SufSE sulfur acceptor complex + Flavin adenine dinucleotide oxidized + SufBCD with two bound [2Fe-2S] clusters + Phosphate + ADP in the cytoplasm. SUF [2Fe-2S] Synthesis II, encoded by SAP1_RS32645 and SAP1_RS31275 and SAP1_RS32640 and SAP1_RS32630 and SAP1_RS32625.
- SufBCD with two bound [2Fe-2S] clusters + Flavin adenine dinucleotide reduced + 2 H+ => Flavin adenine dinucleotide oxidized + SufBCD with bound [4Fe-4S] cluster in the cytoplasm. SUF [4Fe-4S] Reduction, encoded by SAP1_RS32640 and SAP1_RS32630 and SAP1_RS32625.
- SufBCD with bound [4Fe-4S] cluster + 4 H+ => SufBCD scaffold complex + [4Fe-4S] iron-sulfur cluster in the cytoplasm. SUF [4Fe-4S] Transfer, encoded by SAP1_RS32640 and SAP1_RS32630 and SAP1_RS32625.
- Nicotinamide adenine dinucleotide + [4Fe-4S] iron-sulfur cluster + octanoate (protein bound) + 2 S-Adenosyl-L-methionine => 2 L-Methionine + lipoate (protein bound) + Nicotinamide adenine dinucleotide - reduced + 2 Fe2+ + 2 5'-Deoxyadenosine + [2Fe-2S] iron-sulfur cluster in the cytoplasm. Lipoate synthase, encoded by SAP1_RS31040.
- H2O + 5'-Deoxyadenosine => Adenine + 5'-deoxyribose in the cytoplasm. 5'-deoxyadenosine nuclosidase, no gene assigned.
- Protoporphyrin + Fe2+ => 2 H+ + Protoheme in the cytoplasm. Ferrochelatase (EC 4.99.1.1), encoded by SAP1_RS12605.
- ATP + SufBCD scaffold complex + 2 SufSE with bound sulfur + Flavin adenine dinucleotide reduced + H2O + 2 Fe2+ => 7 H+ + Flavin adenine dinucleotide oxidized + Phosphate + SufBCD with bound [2Fe-2S] cluster + 2 SufSE sulfur acceptor complex + ADP in the cytoplasm. SUF [2Fe-2S] Synthesis, encoded by SAP1_RS32645 and SAP1_RS31275 and SAP1_RS32640 and SAP1_RS32630 and SAP1_RS32625.
- 4 H+ + SufBCD with bound [2Fe-2S] cluster => SufBCD scaffold complex + [2Fe-2S] iron-sulfur cluster in the cytoplasm. SUF [2Fe-2S] Transfer, encoded by SAP1_RS32640 and SAP1_RS32630 and SAP1_RS32625.
- L-Cysteine + SufSE sulfur acceptor complex => L-Alanine + SufSE with bound sulfur in the cytoplasm. SUF Cysteine desulfuration, encoded by SAP1_RS32645 or SAP1_RS31275.
- sirohydrochlorin + Fe2+ => Siroheme + 3 H+ in the cytoplasm. sirohydrochlorin ferrochelatase (EC 4.99.1.4), encoded by SAP1_RS34990.
- H+ + Biotin + ATP => Diphosphate + Biotinyl-5'-AMP in the cytoplasm. biotin-[acetyl-CoA-carboxylase] ligase (EC 6.2.1.11, 6.3.4.10, 6.3.4.11), encoded by SAP1_RS17300.
- H2O + acyl carrier protein => H+ + apoprotein + Pantetheine 4'-phosphate in the cytoplasm. acyl-carrier-protein phosphodiesterase (EC 3.1.4.14), encoded by SAP1_RS22540.
- apoprotein + Coenzyme A => H+ + acyl carrier protein + Adenosine 3',5'-bisphosphate in the cytoplasm. acyl-carrier protein synthase (EC 2.7.8.7), encoded by SAP1_RS25695.
- H+ + ATP + Pantetheine 4'-phosphate => Dephospho-CoA + Diphosphate in the cytoplasm. pantetheine-phosphate adenylyltransferase (EC 2.7.7.3), encoded by SAP1_RS13935.
- Dephospho-CoA + ATP => Coenzyme A + ADP + H+ in the cytoplasm. dephospho-CoA kinase (EC 2.7.1.24), encoded by SAP1_RS32180.
- IscS with bound sulfur + Nicotinamide adenine dinucleotide - reduced + MoaD Protein with bound AMP => AMP + Nicotinamide adenine dinucleotide + IscS sulfur acceptor protein + MoaD Protein with thiocarboxylate in the cytoplasm. MoaD sulfuration (nadh, assumed), encoded by SAP1_RS15935 and SAP1_RS15305 and SAP1_RS31220 and SAP1_RS14395.
- cyclic pyranopterin monophosphate + Cu2+ + 2 MoaD Protein with thiocarboxylate => 5 H+ + 2 MoaD Protein with carboxylate + molybdopterin in the cytoplasm. molybdopterin synthase, encoded by SAP1_RS15935.
- ATP + MoaD Protein with carboxylate + H+ => MoaD Protein with bound AMP + Diphosphate in the cytoplasm. molybdopterin synthase sulfurylase, encoded by SAP1_RS16050.
- H+ + ATP + molybdopterin => Diphosphate + adenylated molybdopterin in the cytoplasm. molybdopterin adenylyltransferase (EC 2.7.7.75), encoded by SAP1_RS19020.
- adenylated molybdopterin + molybdenum cofactor => AMP + bis-molybdenum cofactor + Cu2+ in the cytoplasm. bis-molybdenum cofactor synthase, encoded by SAP1_RS19030.
- H+ + GTP + bis-molybdenum cofactor => bis-molybdopterin mono-guanine dinucleotide + Diphosphate in the cytoplasm. bis-molybdopterin guanine dinucleotide synthase (single GDP), encoded by SAP1_RS22645.
- GTP + bis-molybdopterin mono-guanine dinucleotide + H+ => Diphosphate + bis-molybdopterin guanine dinucleotide in the cytoplasm. bis-molybdopterin guanine dinucleotide synthase, encoded by SAP1_RS22645.
- adenylated molybdopterin + tungsten binding cofactor => AMP + tungsten bispterin cofactor + Cu2+ in the cytoplasm. tungsten bispterin cofactor synthase, encoded by SAP1_RS19030.
- H+ + GTP + tungsten bispterin cofactor => tungsten bispterin cofactor mono-guanine dinucleotide + Diphosphate in the cytoplasm. tungsten bispterin guanine dinucleotide synthase (single GDP), encoded by SAP1_RS22645.
- GTP + tungsten bispterin cofactor mono-guanine dinucleotide + H+ => tungsten bispterin cofactor guanine dinucleotide + Diphosphate in the cytoplasm. tungsten bispterin guanine dinucleotide synthase, encoded by SAP1_RS22645.
- 2 H+ + Molybdate + adenylated molybdopterin => AMP + Cu2+ + molybdenum cofactor + H2O in the cytoplasm. molybdenum cofactor synthase, encoded by SAP1_RS19030.
- GTP + molybdenum cofactor + H+ => molybdopterin guanine dinucleotide + Diphosphate in the cytoplasm. molybdopterin guanine dinucleotide synthase, encoded by SAP1_RS22645.
- 2 H+ + adenylated molybdopterin + tungstate => AMP + Cu2+ + tungsten binding cofactor + H2O in the cytoplasm. tungsten pterin cofactor synthase, encoded by SAP1_RS19030.
- L-Glutamate + tRNA (Glu) + ATP => AMP + L-Glutamyl-tRNA(Glu) + Diphosphate in the cytoplasm. Glutamyl-tRNA synthetase (EC 6.1.1, 6.1.1.17, 6.1.1.24), encoded by SAP1_RS14075.
- H+ + L-Glutamyl-tRNA(Glu) + Nicotinamide adenine dinucleotide phosphate - reduced => Nicotinamide adenine dinucleotide phosphate + L-Glutamate 1-semialdehyde + tRNA (Glu) in the cytoplasm. glutamyl-tRNA reductase (EC 1.2.1.70), encoded by SAP1_RS24555.
- L-Glutamate 1-semialdehyde <=> 5-Amino-4-oxopentanoate in the cytoplasm. glutamate-1-semialdehyde aminotransferase (EC 5.4.3.8), encoded by SAP1_RS24830.
- 2 5-Amino-4-oxopentanoate => H+ + Porphobilinogen + 2 H2O in the cytoplasm. porphobilinogen synthase (EC 4.2.1.24), encoded by SAP1_RS24570.
- H2O + 4 Porphobilinogen => Hydroxymethylbilane + 4 Ammonium in the cytoplasm. hydroxymethylbilane synthase (EC 2.5.1.61, 4.3.1.8), encoded by SAP1_RS24560 or SAP1_RS05710.
- Hydroxymethylbilane => H2O + Uroporphyrinogen III in the cytoplasm. uroporphyrinogen-III synthase (EC 4.2.1.75), encoded by SAP1_RS24565.
- Uroporphyrinogen III + 2 S-Adenosyl-L-methionine => H+ + 2 S-Adenosyl-L-homocysteine + dihydrosirohydrochlorin in the cytoplasm. uroporphyrinogen methyltransferase (EC 2.1.1.107), encoded by SAP1_RS34990.
- dihydrosirohydrochlorin + S-Adenosyl-L-methionine => H+ + S-Adenosyl-L-homocysteine + Precorrin 3A in the cytoplasm. precorrin-2 C20-methyltransferase (EC 2.1.1.130), encoded by SAP1_RS33055.
- Precorrin 3A + 0.5 O2 + H+ => Precorrin 3B in the cytoplasm. precorrin-3B synthase, no gene assigned.
- Precorrin 3B + S-Adenosyl-L-methionine => 3 H+ + Precorrin 4 + S-Adenosyl-L-homocysteine in the cytoplasm. precorrin-3B C17-methyltransferase (EC 2.1.1.131), encoded by SAP1_RS33035.
- S-Adenosyl-L-methionine + Precorrin 4 => Precorrin 5 + H+ + S-Adenosyl-L-homocysteine in the cytoplasm. precorrin-4 C11-methyltransferase (EC 2.1.1.133), encoded by SAP1_RS33045.
- H2O + S-Adenosyl-L-methionine + Precorrin 5 => H+ + S-Adenosyl-L-homocysteine + Precorrin 6A + Acetate in the cytoplasm. precorrin-6A synthase, encoded by SAP1_RS08510.
- H+ + Precorrin 6A + Nicotinamide adenine dinucleotide phosphate - reduced => Nicotinamide adenine dinucleotide phosphate + Precorrin 6B in the cytoplasm. precorrin-6A reductase (EC 1.3.1.54), encoded by SAP1_RS08520.
- Precorrin 6B + 2 S-Adenosyl-L-methionine => 2 H+ + 2 S-Adenosyl-L-homocysteine + Precorrin 8 + CO2 in the cytoplasm. precorrin-6Y C5,15-methyltransferase (decarboxylating) (EC 2.1.1.132), encoded by SAP1_RS34980 or SAP1_RS33040.
- H+ + Precorrin 8 => Hydrogenobyrinate in the cytoplasm. precorrin-8X methylmutase (EC 5.4.99.61), encoded by SCO3282.
- 2 ATP + Hydrogenobyrinate + H2O + 2 L-Glutamine => 2 H+ + Diphosphate + Hydrogenobyrinate a,c diamide + 2 L-Glutamate + 2 ADP in the cytoplasm. hydrogenobyrinic acid a,c-diamide synthase (glutamine-hydrolysing), encoded by SAP1_RS33060.
- L-Glutamate + 2-Oxo-3-hydroxy-4-phosphobutanoate <=> 2-Oxoglutarate + O-Phospho-4-hydroxy-L-threonine in the cytoplasm. O-Phospho-4-hydroxy-L-threonine:2-oxoglutarate aminotransferase (EC 2.6.1.52), encoded by SAP1_RS20125.
- O-Phospho-4-hydroxy-L-threonine + H2O => 4-Hydroxy-L-threonine + Phosphate in the cytoplasm. 4-Hydroxy-L-threonine synthase (EC 4.2.3, 4.2.3.1), encoded by SAP1_RS15200 or SAP1_RS20380.
- ATP + Hydrogenobyrinate a,c diamide + H2O + Co2+ => 2 H+ + Phosphate + ADP + Cob(II)yrinate a,c diamide in the cytoplasm. cobaltochelatase (EC 6.6.1.2), encoded by SAP1_RS33075.
- 2 Cob(II)yrinate a,c diamide + Nicotinamide adenine dinucleotide - reduced => H+ + Nicotinamide adenine dinucleotide + 2 Cob(I)yrinate a,c diamide in the cytoplasm. cob(II)yrinic acid a,c-diamide reductase, no gene assigned.
- H+ + ATP + Cob(I)yrinate a,c diamide => Inorganic triphosphate + Adenosyl cobyrinate diamide in the cytoplasm. cob(I)yrinic acid a,c-diamide adenosyltransferase (EC 2.5.1.17), encoded by SAP1_RS33065.
- 4 ATP + Adenosyl cobyrinate diamide + 4 H2O + 4 L-Glutamine => 4 H+ + 4 L-Glutamate + adenosyl-cobyric acid + 4 Phosphate + 4 ADP in the cytoplasm. adenosylcobyric acid synthase (glutamine-hydrolysing) (EC 6.3.5.10), encoded by SAP1_RS33080.
- adenosyl-cobyric acid + 1-Aminopropan-2-ol + ATP => H+ + Adenosyl cobinamide + Phosphate + ADP in the cytoplasm. adenosylcobinamide-phosphate synthase (EC 6.3.1.10), encoded by SAP1_RS33085.
- Adenosyl cobinamide + ATP => H+ + Adenosyl cobinamide phosphate + ADP in the cytoplasm. Adenosyl cobinamide kinase (EC 2.7.1.156), encoded by SAP1_RS31150.
- H+ + Adenosyl cobinamide phosphate + GTP => Diphosphate + Adenosine-GDP-cobinamide in the cytoplasm. Adenosyl cobinamide phosphate guanyltransferase (EC 2.7.7.62), encoded by SAP1_RS31150.
- N1-(alpha-D-ribosyl)-5,6-dimethylbenzimidazole + Adenosine-GDP-cobinamide => GMP + H+ + Adenosylcobalamin in the cytoplasm. Adenosylcobalamin 5'-phosphate synthase (EC 2.7.8.26), encoded by SAP1_RS31120.
- H+ + ATP + Cobinamide <=> Inorganic triphosphate + Adenosyl cobinamide in the cytoplasm. Cobinamide adenyltransferase (EC 2.5.1.17), encoded by SAP1_RS33065.
- ATP + D-1-Aminopropan-2-ol O-phosphate + adenosyl-cobyric acid => H+ + Adenosyl cobinamide phosphate + Phosphate + ADP in the cytoplasm. adenosylcobinamide-phosphate synthase (EC 6.3.1.10), encoded by SAP1_RS33085.
- dihydrosirohydrochlorin + Co2+ => 3 H+ + cobalt-precorrin 2 in the cytoplasm. sirohydrochlorin cobaltochelatase (EC 4.99.1.3), encoded by SAP1_RS11260 or SAP1_RS33025.
- S-Adenosyl-L-methionine + cobalt-precorrin 2 => H+ + cobalt-precorrin 3 + S-Adenosyl-L-homocysteine in the cytoplasm. cobalt-precorrin-2 C20-methyltransferase (EC 2.1.1.151), encoded by SAP1_RS33055.
- cobalt-precorrin 3 + S-Adenosyl-L-methionine => cobalt-precorrin 4 + S-Adenosyl-L-homocysteine in the cytoplasm. cobalt-precorrin-3B C17-methyltransferase (EC 2.1.1.131), encoded by SAP1_RS33035.
- cobalt-precorrin 4 + S-Adenosyl-L-methionine => H+ + S-Adenosyl-L-homocysteine + cobalt-precorrin 5 in the cytoplasm. cobalt-precorrin-4 C11-methyltransferase (EC 2.1.1.133), encoded by SAP1_RS33045.
- S-Adenosyl-L-methionine + H2O + cobalt-precorrin 5 => H+ + S-Adenosyl-L-homocysteine + cobalt-precorrin 6 + Acetaldehyde in the cytoplasm. cobalt-precorrin-5 C1-methyltransferase (EC 2.1.1.-), encoded by SAP1_RS33035.
- H+ + cobalt-precorrin 6 + Nicotinamide adenine dinucleotide phosphate - reduced => cobalt-dihydro-precorrin 6 + Nicotinamide adenine dinucleotide phosphate in the cytoplasm. cobalt-precorrin-6A reductase (EC 1.3.1.54), encoded by SAP1_RS08520.

Subsystem: Cofactor and Prosthetic Group Biosynthesis